A KEGG organism pathway
Organism: Pandoraea pulmonicola (Prokaryotes > Bacteria > Betaproteobacteria > Pandoraea) (part 4 of 9)
Genes are placed on KEGG's reference pathway by orthology. The organism may not use every step.

[Reaction sequence 53]
Step 3: Phosphatidyl-N-dimethylethanolamine <=> Phosphatidylcholine. S-Adenosyl-L-methionine + Phosphatidyl-N-dimethylethanolamine <=> S-Adenosyl-L-homocysteine + Phosphatidylcholine (R01320, EC 2.1.1.71). Catalysed by phosphatidylethanolamine/phosphatidyl-N-methylethanolamine N-methyltransferase: RO07_01305.

[Reaction sequence 54]
Step 1: Phosphatidate <=> CDP-diacylglycerol. CTP + Phosphatidate <=> Diphosphate + CDP-diacylglycerol (R01799, EC 2.7.7.41). Catalysed by phosphatidate cytidylyltransferase: RO07_19835.
Step 2: CDP-diacylglycerol <=> Phosphatidylserine. CDP-diacylglycerol + L-Serine <=> CMP + Phosphatidylserine (R01800, EC 2.7.8.8). Catalysed by CDP-diacylglycerol---serine O-phosphatidyltransferase: RO07_23645.
Step 3: Phosphatidylserine <=> Phosphatidylethanolamine. Phosphatidylserine <=> Phosphatidylethanolamine + CO2 (R02055, EC 4.1.1.65). Catalysed by phosphatidylserine decarboxylase: RO07_21535, RO07_23650.

[Reaction sequence 55]
Step 1: Carbamoyl phosphate + L-Ornithine <=> L-Citrulline. Carbamoyl phosphate + L-Ornithine <=> Orthophosphate + L-Citrulline (R01398, EC 2.1.3.3). Catalysed by ornithine carbamoyltransferase: RO07_03320.
Step 2: L-Citrulline + L-Aspartate <=> N-(L-Arginino)succinate. ATP + L-Citrulline + L-Aspartate <=> AMP + Diphosphate + N-(L-Arginino)succinate (R01954, EC 6.3.4.5). Catalysed by argininosuccinate synthase: RO07_10155.
Step 3: N-(L-Arginino)succinate <=> L-Arginine + Fumarate. N-(L-Arginino)succinate <=> Fumarate + L-Arginine (R01086, EC 4.3.2.1). Catalysed by argininosuccinate lyase: RO07_12435, RO07_15360.

[Reaction sequence 56]
Step 1: D-Fructose 6-phosphate <=> D-Mannose 6-phosphate. D-Mannose 6-phosphate <=> D-Fructose 6-phosphate (R00772, EC 5.3.1.8). Catalysed by mannose-1-phosphate guanylyltransferase / mannose-6-phosphate isomerase: RO07_06315.
Step 2: D-Mannose 6-phosphate <=> D-Mannose 1-phosphate (R01818, EC 5.4.2.8). Catalysed by phosphomannomutase / phosphoglucomutase: RO07_04785.
Step 3: D-Mannose 1-phosphate <=> GDP-mannose. GTP + D-Mannose 1-phosphate <=> Diphosphate + GDP-mannose (R00885, EC 2.7.7.13). Catalysed by mannose-1-phosphate guanylyltransferase / mannose-6-phosphate isomerase: RO07_06315.

[Reaction sequence 57]
Step 1: L-Glutamate <=> gamma-L-Glutamyl-L-cysteine. ATP + L-Glutamate + L-Cysteine <=> ADP + Orthophosphate + gamma-L-Glutamyl-L-cysteine (R00894, EC 6.3.2.2). Catalysed by glutamate---cysteine ligase: RO07_10875, RO07_23165; glutamate---cysteine ligase / carboxylate-amine ligase: RO07_08430.
Step 2: gamma-L-Glutamyl-L-cysteine <=> Glutathione. ATP + gamma-L-Glutamyl-L-cysteine + Glycine <=> ADP + Orthophosphate + Glutathione (R00497, EC 6.3.2.3). Catalysed by glutathione synthase: RO07_10885.

[Reaction sequence 58]
Step 1: Salicylate <=> 2,5-Dihydroxybenzoate. Salicylate + NADH + Oxygen + H+ <=> 2,5-Dihydroxybenzoate + NAD+ + H2O (R07709, EC 1.14.13.172). Catalysed by naphthalene 1,2-dioxygenase ferredoxin component: RO07_03170; naphthalene 1,2-dioxygenase ferredoxin reductase component: RO07_03185; salicylate 5-hydroxylase large subunit: RO07_03180; salicylate 5-hydroxylase small subunit: RO07_03175. Alternatively: Salicylate + NADPH + Oxygen + H+ <=> 2,5-Dihydroxybenzoate + NADP+ + H2O (R07710, EC 1.14.13.172). Catalysed by naphthalene 1,2-dioxygenase ferredoxin component: RO07_03170; naphthalene 1,2-dioxygenase ferredoxin reductase component: RO07_03185; salicylate 5-hydroxylase large subunit: RO07_03180; salicylate 5-hydroxylase small subunit: RO07_03175.

[Reaction sequence 59]
Step 1: L-Proline <=> (S)-1-Pyrroline-5-carboxylate. L-Proline + Quinone <=> (S)-1-Pyrroline-5-carboxylate + Hydroquinone (R01253, EC 1.5.5.2). Catalysed by RHH-type transcriptional regulator, proline utilization regulon repressor / proline dehydrogenase / delta 1-pyrroline-5-carboxylate dehydrogenase: putA (RO07_07645).
Step 2: (S)-1-Pyrroline-5-carboxylate <=> L-Glutamate 5-semialdehyde. L-Glutamate 5-semialdehyde <=> (S)-1-Pyrroline-5-carboxylate + H2O (R03314). Non-enzymatic.
Step 3: L-Glutamate 5-semialdehyde <=> L-Glutamate. L-Glutamate 5-semialdehyde + NADP+ + H2O <=> L-Glutamate + NADPH + H+ (R13148, EC 1.2.1.88). Catalysed by RHH-type transcriptional regulator, proline utilization regulon repressor / proline dehydrogenase / delta 1-pyrroline-5-carboxylate dehydrogenase: putA.

[Reaction sequence 60 (genes listed for only part of it)]
Step 1: L-Glutamate <=> L-Glutamyl-tRNA(Glu). tRNA(Glu) + L-Glutamate + ATP <=> L-Glutamyl-tRNA(Glu) + Diphosphate + AMP (R05578, EC 6.1.1.17). Catalysed by glutamyl-tRNA synthetase: RO07_18350.
Step 2: L-Glutamyl-tRNA(Glu) <=> (S)-4-Amino-5-oxopentanoate. L-Glutamyl-tRNA(Glu) + NADPH + H+ <=> (S)-4-Amino-5-oxopentanoate + tRNA(Glu) + NADP+ (R04109, EC 1.2.1.70). Catalysed by glutamyl-tRNA reductase: RO07_05925.
Step 3: (S)-4-Amino-5-oxopentanoate <=> 5-Aminolevulinate. 5-Aminolevulinate <=> (S)-4-Amino-5-oxopentanoate (R02272, EC 5.4.3.8). Catalysed by glutamate-1-semialdehyde 2,1-aminomutase: RO07_14695, RO07_15645.
Step 4: 5-Aminolevulinate <=> Porphobilinogen. 2 5-Aminolevulinate <=> Porphobilinogen + 2 H2O (R00036, EC 4.2.1.24). Catalysed by porphobilinogen synthase: RO07_06745.
Step 5: Porphobilinogen <=> Hydroxymethylbilane. 4 Porphobilinogen + H2O <=> Hydroxymethylbilane + 4 Ammonia (R00084, EC 2.5.1.61). Catalysed by hydroxymethylbilane synthase: RO07_15375.
Step 6: Hydroxymethylbilane <=> Uroporphyrinogen III. Reaction R03165. No gene is listed for this step.
Step 7: Uroporphyrinogen III <=> Coproporphyrinogen III. Uroporphyrinogen III <=> Coproporphyrinogen III + 4 CO2 (R03197, EC 4.1.1.37). Catalysed by uroporphyrinogen decarboxylase: RO07_07620.
Step 8: Coproporphyrinogen III <=> Protoporphyrinogen IX. Coproporphyrinogen III + Oxygen <=> Protoporphyrinogen IX + 2 CO2 + 2 H2O (R03220, EC 1.3.3.3). Catalysed by coproporphyrinogen III oxidase: RO07_02630. Alternatively: Coproporphyrinogen III + 2 S-Adenosyl-L-methionine <=> Protoporphyrinogen IX + 2 CO2 + 2 L-Methionine + 2 5'-Deoxyadenosine (R06895, EC 1.3.98.3). Catalysed by oxygen-independent coproporphyrinogen III oxidase: RO07_09190.
Step 9: Protoporphyrinogen IX <=> Protoporphyrin. Protoporphyrinogen IX + 3 Oxygen <=> Protoporphyrin + 3 Hydrogen peroxide (R03222, EC 1.3.3.4). Catalysed by protoporphyrinogen/coproporphyrinogen III oxidase: RO07_07255. Alternatively: Protoporphyrinogen IX + 3 Acceptor <=> Protoporphyrin + 3 Reduced acceptor (R12605, EC 1.3.99.-). Catalysed by protoporphyrinogen IX oxidase: RO07_03680, RO07_06945, RO07_12795.
Step 10: Protoporphyrin <=> Heme. Protoporphyrin + Fe2+ <=> Heme + 2 H+ (R00310, EC 4.98.1.1). Catalysed by protoporphyrin/coproporphyrin ferrochelatase: RO07_03525.

[Reaction sequence 61 (genes listed for only part of it)]
Step 1: beta-D-Glucose 6-phosphate <=> D-Glucono-1,5-lactone 6-phosphate. Reaction R02736 (RO07_14740), as in step 1 of reaction sequence 39. Alternatively: beta-D-Glucose 6-phosphate + NAD+ <=> D-Glucono-1,5-lactone 6-phosphate + NADH + H+ (R10907, EC 1.1.1.363). Catalysed by glucose-6-phosphate 1-dehydrogenase: RO07_14740.
Step 2: D-Glucono-1,5-lactone 6-phosphate <=> 6-Phospho-D-gluconate. Reaction R02035 (RO07_14745), as in step 2 of reaction sequence 39.
Step 3: 6-Phospho-D-gluconate <=> D-Ribulose 5-phosphate. Reaction R01528 or R10221. No gene is listed for this step.
Step 4: D-Ribulose 5-phosphate <=> D-Xylulose 5-phosphate. Reaction R01529 (RO07_05765), as in step 4 of reaction sequence 31.
Step 5: From the product of step 3: D-Ribulose 5-phosphate <=> D-Ribose 5-phosphate. Reaction R01056 (RO07_19285), as in step 5 of reaction sequence 31.
Step 6: D-Ribose 5-phosphate + D-Xylulose 5-phosphate <=> Sedoheptulose 7-phosphate + D-Glyceraldehyde 3-phosphate. Reaction R01641 (RO07_05260), as in step 3 of reaction sequence 31.
Step 7: Sedoheptulose 7-phosphate + D-Glyceraldehyde 3-phosphate <=> D-Erythrose 4-phosphate + D-Fructose 6-phosphate. Reaction R08575 (RO07_19280), as in step 2 of reaction sequence 31.
Step 8: D-Erythrose 4-phosphate + D-Xylulose 5-phosphate <=> D-Fructose 6-phosphate + D-Glyceraldehyde 3-phosphate. Reaction R01067 (RO07_05260), as in step 1 of reaction sequence 31.
Step 9: D-Fructose 6-phosphate <=> alpha-D-Glucose 6-phosphate. alpha-D-Glucose 6-phosphate <=> D-Fructose 6-phosphate (R13199, EC 5.3.1.9). Catalysed by glucose-6-phosphate isomerase: RO07_22350.
Step 10: alpha-D-Glucose 6-phosphate <=> beta-D-Glucose 6-phosphate (R02739, EC 5.3.1.9). Catalysed by glucose-6-phosphate isomerase: RO07_22350.

[Reaction sequence 62 (genes listed for only part of it)]
Step 1: UDP-N-acetyl-alpha-D-glucosamine <=> UDP-3-O-(3-hydroxytetradecanoyl)-N-acetylglucosamine. (3R)-3-Hydroxytetradecanoyl-[acyl-carrier protein] + UDP-N-acetyl-alpha-D-glucosamine <=> Acyl-carrier protein + UDP-3-O-(3-hydroxytetradecanoyl)-N-acetylglucosamine (R04567, EC 2.3.1.129). Catalysed by UDP-N-acetylglucosamine acyltransferase: RO07_19870.
Step 2: UDP-3-O-(3-hydroxytetradecanoyl)-N-acetylglucosamine <=> UDP-3-O-(3-hydroxytetradecanoyl)-D-glucosamine. UDP-3-O-(3-hydroxytetradecanoyl)-N-acetylglucosamine + H2O <=> UDP-3-O-(3-hydroxytetradecanoyl)-D-glucosamine + Acetate (R04587, EC 3.5.1.108). Catalysed by UDP-3-O-[3-hydroxymyristoyl] N-acetylglucosamine deacetylase: RO07_05575.
Step 3: UDP-3-O-(3-hydroxytetradecanoyl)-D-glucosamine <=> UDP-2,3-bis(3-hydroxytetradecanoyl)glucosamine. UDP-3-O-(3-hydroxytetradecanoyl)-D-glucosamine + (3R)-3-Hydroxytetradecanoyl-[acyl-carrier protein] <=> UDP-2,3-bis(3-hydroxytetradecanoyl)glucosamine + Acyl-carrier protein (R04550, EC 2.3.1.191). Catalysed by UDP-3-O-[3-hydroxymyristoyl] glucosamine N-acyltransferase: RO07_19860.
Step 4: UDP-2,3-bis(3-hydroxytetradecanoyl)glucosamine <=> Lipid X. UDP-2,3-bis(3-hydroxytetradecanoyl)glucosamine + H2O <=> UMP + Lipid X (R04549, EC 3.6.1.54). Catalysed by UDP-2,3-diacylglucosamine hydrolase: RO07_18395.
Step 5: UDP-2,3-bis(3-hydroxytetradecanoyl)glucosamine + Lipid X <=> Lipid A disaccharide. UDP-2,3-bis(3-hydroxytetradecanoyl)glucosamine + Lipid X <=> UDP + Lipid A disaccharide (R04606, EC 2.4.1.182). Catalysed by lipid-A-disaccharide synthase: RO07_19875.
Step 6: Lipid A disaccharide <=> 2,3,2'3'-Tetrakis(3-hydroxytetradecanoyl)-D-glucosaminyl-1,6-beta-D-glucosamine 1,4'-bisphosphate. ATP + Lipid A disaccharide <=> ADP + 2,3,2'3'-Tetrakis(3-hydroxytetradecanoyl)-D-glucosaminyl-1,6-beta-D-glucosamine 1,4'-bisphosphate (R04657, EC 2.7.1.130). Catalysed by tetraacyldisaccharide 4'-kinase: RO07_03270.
Step 7: 2,3,2'3'-Tetrakis(3-hydroxytetradecanoyl)-D-glucosaminyl-1,6-beta-D-glucosamine 1,4'-bisphosphate <=> 3-Deoxy-D-manno-octulosonyl-lipid IV(A). 2,3,2'3'-Tetrakis(3-hydroxytetradecanoyl)-D-glucosaminyl-1,6-beta-D-glucosamine 1,4'-bisphosphate + CMP-3-deoxy-D-manno-octulosonate <=> 3-Deoxy-D-manno-octulosonyl-lipid IV(A) + CMP (R04658, EC 2.4.99.12). Catalysed by 3-deoxy-D-manno-octulosonic-acid transferase: RO07_04770.
Step 8: 3-Deoxy-D-manno-octulosonyl-lipid IV(A) <=> KDO2-lipid IVA. 3-Deoxy-D-manno-octulosonyl-lipid IV(A) + CMP-3-deoxy-D-manno-octulosonate <=> KDO2-lipid IVA + CMP (R05074, EC 2.4.99.13). Catalysed by 3-deoxy-D-manno-octulosonic-acid transferase: RO07_04770.
Step 9: KDO2-lipid IVA <=> Lauroyl-KDO2-lipid IV(A). Dodecanoyl-[acyl-carrier protein] + KDO2-lipid IVA <=> Lauroyl-KDO2-lipid IV(A) + Acyl-carrier protein (R05146, EC 2.3.1.241). Catalysed by Kdo2-lipid IVA lauroyltransferase/acyltransferase: RO07_09450.
Step 10: Lauroyl-KDO2-lipid IV(A) <=> KDO2-lipid A. Reaction R05075. No gene is listed for this step.

[Reaction sequence 63 (genes listed for only part of it)]
Step 1: L-Aspartate <=> 4-Phospho-L-aspartate. Reaction R00480 (RO07_18440), as in step 1 of reaction sequence 8.
Step 2: 4-Phospho-L-aspartate <=> L-Aspartate 4-semialdehyde. Reaction R02291 (RO07_18235), as in step 2 of reaction sequence 8.
Step 3: L-Aspartate 4-semialdehyde <=> L-Homoserine. Reaction R01773 (RO07_19585), as in step 3 of reaction sequence 21. Alternatively: Reaction R01775 (RO07_19585), as in step 3 of reaction sequence 21.
Step 4: L-Homoserine <=> O-Succinyl-L-homoserine. Succinyl-CoA + L-Homoserine <=> CoA + O-Succinyl-L-homoserine (R01777, EC 2.3.1.46). Catalysed by homoserine O-acetyltransferase/O-succinyltransferase: RO07_09665.
Step 5: O-Succinyl-L-homoserine <=> L-Cystathionine. Reaction R03260. No gene is listed for this step.
Step 6: From the product of step 3: L-Homoserine <=> O-Phospho-L-homoserine. Reaction R01771 (RO07_24600), as in step 4 of reaction sequence 21.
Step 7: O-Phospho-L-homoserine <=> L-Cystathionine. Reaction R13363. No gene is listed for this step.
Step 8: L-Cystathionine <=> L-Homocysteine. L-Cystathionine + H2O <=> L-Homocysteine + Ammonia + Pyruvate (R01286, EC 4.4.1.13). Catalysed by cysteine-S-conjugate beta-lyase: RO07_08780, RO07_21415, RO07_22900.
Step 9: L-Homocysteine <=> L-Methionine. 5-Methyltetrahydrofolate + L-Homocysteine <=> Tetrahydrofolate + L-Methionine (R00946, EC 2.1.1.13). Catalysed by 5-methyltetrahydrofolate--homocysteine methyltransferase: RO07_10600. Alternatively: 5-Methyltetrahydropteroyltri-L-glutamate + L-Homocysteine <=> Tetrahydropteroyltri-L-glutamate + L-Methionine (R04405, EC 2.1.1.14). Catalysed by 5-methyltetrahydropteroyltriglutamate--homocysteine methyltransferase: RO07_00625, RO07_20610.

[Reaction sequence 64 (genes listed for only part of it)]
Step 1: Acetyl-CoA <=> Pyruvate. Reaction R01196 or R10866. No gene is listed for this step.
Step 2: Pyruvate <=> Phosphoenolpyruvate. ATP + Pyruvate + H2O <=> AMP + Phosphoenolpyruvate + Orthophosphate (R00199, EC 2.7.9.2). Catalysed by pyruvate, water dikinase: RO07_19895.
Step 3: Phosphoenolpyruvate <=> Oxaloacetate. Orthophosphate + Oxaloacetate <=> H2O + Phosphoenolpyruvate + CO2 (R00345, EC 4.1.1.31). Catalysed by phosphoenolpyruvate carboxylase: RO07_15370.
Step 4: Oxaloacetate <=> (S)-Malate. Reaction R00342 (RO07_18175), as in step 10 of reaction sequence 3.
Step 5: (S)-Malate <=> Fumarate. Reaction R01082 (RO07_13130, RO07_08320), as in step 9 of reaction sequence 3.
Step 6: Fumarate <=> Succinate. Reaction R02164 (RO07_01460, RO07_18195, RO07_18200, RO07_01470, RO07_18185, RO07_18190), as in step 8 of reaction sequence 3.
Step 7: Succinate <=> Succinyl-CoA. Reaction R00405 (RO07_04880, RO07_04885), as in step 7 of reaction sequence 3.
Step 8: Succinyl-CoA <=> 2-Oxoglutarate. Reaction R01197. No gene is listed for this step.
Step 9: 2-Oxoglutarate <=> Isocitrate. Reaction R00267 (RO07_00330, RO07_03220), as in step 3 of reaction sequence 3.
Step 10: Isocitrate <=> cis-Aconitate. Reaction R01900 (RO07_18160, RO07_23945), as in step 2 of reaction sequence 3.
Step 11: cis-Aconitate <=> Citrate. Reaction R01325 (RO07_18160, RO07_23945), as in step 2 of reaction sequence 3.
Step 12: Citrate <=> (3S)-Citryl-CoA. Reaction R01322. No gene is listed for this step.
Step 13: (3S)-Citryl-CoA <=> Oxaloacetate + Acetyl-CoA. Reaction R00354. No gene is listed for this step.

[Reaction sequence 65 (genes listed for only part of it)]
Step 1: D-Ribulose 1,5-bisphosphate <=> 2-Phosphoglycolate + 3-Phospho-D-glycerate. Reaction R03140. No gene is listed for this step.
Step 2: 2-Phosphoglycolate <=> Glycolate. 2-Phosphoglycolate + H2O <=> Glycolate + Orthophosphate (R01334, EC 3.1.3.18). Catalysed by phosphoglycolate phosphatase: RO07_04235, RO07_05770.
Step 3: Glycolate + Oxygen <=> Glyoxylate + Hydrogen peroxide (R00475, EC 1.1.3.15). Catalysed by glycolate dehydrogenase FAD-linked subunit: RO07_03585, RO07_04330; glycolate dehydrogenase FAD-binding subunit: RO07_03595, RO07_04335; glycolate dehydrogenase iron-sulfur subunit: RO07_04340.
Step 4: Hydrogen peroxide => Oxygen. 2 Hydrogen peroxide <=> Oxygen + 2 H2O (R00009, EC 1.11.1.6). Catalysed by catalase: RO07_13055.
Step 5: From the product of step 3: Glyoxylate + L-Glutamate <=> 2-Oxoglutarate + Glycine. Glycine + 2-Oxoglutarate <=> Glyoxylate + L-Glutamate (R00372, EC 2.6.1.44, 2.6.1.-). Catalysed by alanine-glyoxylate transaminase / serine-glyoxylate transaminase / serine-pyruvate transaminase: RO07_01270; 2-aminoadipate transaminase: RO07_11545, RO07_15840, RO07_17560.
  Alternative to step 5: Glyoxylate <=> Glycine. L-Alanine + Glyoxylate <=> Pyruvate + Glycine (R00369, EC 2.6.1.44, 2.6.1.-). Catalysed by alanine-glyoxylate transaminase / serine-glyoxylate transaminase / serine-pyruvate transaminase: RO07_01270; 2-aminoadipate transaminase: RO07_11545, RO07_15840, RO07_17560.
Step 6: Glycine <=> L-Serine. 5,10-Methylenetetrahydrofolate + Glycine + H2O <=> Tetrahydrofolate + L-Serine (R00945, EC 2.1.2.1). Catalysed by glycine hydroxymethyltransferase: glyA (RO07_00900).
Step 7: L-Serine + Glyoxylate <=> Hydroxypyruvate + Glycine (R00588, EC 2.6.1.45). Catalysed by alanine-glyoxylate transaminase / serine-glyoxylate transaminase / serine-pyruvate transaminase: RO07_01270.
Step 8: Hydroxypyruvate <=> D-Glycerate. D-Glycerate + NAD+ <=> Hydroxypyruvate + NADH + H+ (R01388, EC 1.1.1.81). Catalysed by glyoxylate/hydroxypyruvate/2-ketogluconate reductase: RO07_04285, RO07_12805; glyoxylate/hydroxypyruvate reductase: RO07_10410, RO07_11695. Alternatively: D-Glycerate + NADP+ <=> Hydroxypyruvate + NADPH + H+ (R01392, EC 1.1.1.79, 1.1.1.81). Catalysed by glyoxylate/hydroxypyruvate/2-ketogluconate reductase: RO07_04285, RO07_12805; glyoxylate/hydroxypyruvate reductase: RO07_10410, RO07_11695.
Step 9: D-Glycerate <=> 3-Phospho-D-glycerate. Reaction R01514. No gene is listed for this step.
Step 10: From the product of step 7: Glycine <=> Ammonia. Reaction R01221 (RO07_07675, RO07_18760, RO07_23105, RO07_07685, RO07_07680), as in step 4 of reaction sequence 40.

[Reaction sequence 66 (genes listed for only part of it)]
Step 1: Catechol <=> 2-Hydroxymuconate semialdehyde. Reaction R00816. No gene is listed for this step.
Step 2: 2-Hydroxymuconate semialdehyde <=> 2-Hydroxymuconate. 2-Hydroxymuconate semialdehyde + NAD+ + H2O <=> 2-Hydroxymuconate + NADH + H+ (R02762, EC 1.2.1.85). Catalysed by aminomuconate-semialdehyde/2-hydroxymuconate-6-semialdehyde dehydrogenase: RO07_00735, RO07_11540.
Step 3: 2-Hydroxymuconate <=> gamma-Oxalocrotonate (R03966, EC 5.3.2.6). Catalysed by 4-oxalocrotonate tautomerase: RO07_02905, RO07_13220, RO07_14660, RO07_15580, RO07_21030, RO07_24655.
Step 4: gamma-Oxalocrotonate <=> 2-Hydroxy-2,4-pentadienoate. gamma-Oxalocrotonate <=> 2-Hydroxy-2,4-pentadienoate + CO2 (R02602, EC 4.1.1.77). Catalysed by 2-oxo-3-hexenedioate decarboxylase: RO07_14670.
Step 5: 2-Hydroxy-2,4-pentadienoate <=> 4-Hydroxy-2-oxopentanoate. 2-Hydroxy-2,4-pentadienoate + H2O <=> 4-Hydroxy-2-oxopentanoate (R02601, EC 4.2.1.80). Catalysed by 2-keto-4-pentenoate hydratase: RO07_14665, RO07_16670, RO07_25035.
Step 6: 4-Hydroxy-2-oxopentanoate <=> Pyruvate + Acetaldehyde. Acetaldehyde + Pyruvate <=> 4-Hydroxy-2-oxopentanoate (R00750, EC 4.1.3.39). Catalysed by 4-hydroxy 2-oxovalerate aldolase: RO07_16240.
Step 7: Acetaldehyde <=> Acetyl-CoA. Acetaldehyde + CoA + NAD+ <=> Acetyl-CoA + NADH + H+ (R00228, EC 1.2.1.10). Catalysed by acetaldehyde dehydrogenase: RO07_16235.
Step 8: New starting compound: 4-Methylcatechol <=> 2-Hydroxy-5-methyl-cis,cis-muconic semialdehyde. Reaction R05295. No gene is listed for this step.
Step 9: 2-Hydroxy-5-methyl-cis,cis-muconic semialdehyde <=> 2-Hydroxy-5-methyl-cis,cis-muconate. 2-Hydroxy-5-methyl-cis,cis-muconic semialdehyde + NAD+ + H2O <=> 2-Hydroxy-5-methyl-cis,cis-muconate + NADH + H+ (R05353, EC 1.2.1.85). Catalysed by aminomuconate-semialdehyde/2-hydroxymuconate-6-semialdehyde dehydrogenase: RO07_00735, RO07_11540.
Step 10: 2-Hydroxy-5-methyl-cis,cis-muconate <=> 2-Oxo-5-methyl-cis-muconate (R05389, EC 5.3.2.6). Catalysed by 4-oxalocrotonate tautomerase: RO07_02905, RO07_13220, RO07_14660, RO07_15580, RO07_21030, RO07_24655.
Step 11: 2-Oxo-5-methyl-cis-muconate <=> 2-Hydroxy-cis-hex-2,4-dienoate. 2-Oxo-5-methyl-cis-muconate <=> 2-Hydroxy-cis-hex-2,4-dienoate + CO2 (R05374, EC 4.1.1.77). Catalysed by 2-oxo-3-hexenedioate decarboxylase: RO07_14670.
Step 12: 2-Hydroxy-cis-hex-2,4-dienoate <=> 4-Hydroxy-2-oxohexanoic acid. Reaction R05864. No gene is listed for this step.
Step 13: 4-Hydroxy-2-oxohexanoic acid <=> Pyruvate + Propanal. Reaction R05298. No gene is listed for this step.
Step 14: Propanal <=> Propanoyl-CoA. Reaction R09097. No gene is listed for this step.

[Reaction sequence 67 (genes listed for only part of it)]
Step 1: GTP <=> 2,5-Diamino-6-(5-phospho-D-ribosylamino)pyrimidin-4(3H)-one. GTP + 4 H2O <=> Formate + 2,5-Diamino-6-(5-phospho-D-ribosylamino)pyrimidin-4(3H)-one + 2 Orthophosphate (R00425, EC 3.5.4.25). Catalysed by GTP cyclohydrolase II: RO07_16830; 3,4-dihydroxy 2-butanone 4-phosphate synthase / GTP cyclohydrolase II: RO07_14605.
Step 2: 2,5-Diamino-6-(5-phospho-D-ribosylamino)pyrimidin-4(3H)-one <=> 5-Amino-6-(5'-phosphoribosylamino)uracil. 2,5-Diamino-6-(5-phospho-D-ribosylamino)pyrimidin-4(3H)-one + H2O <=> 5-Amino-6-(5'-phosphoribosylamino)uracil + Ammonia (R03459, EC 3.5.4.26). Catalysed by diaminohydroxyphosphoribosylaminopyrimidine deaminase / 5-amino-6-(5-phosphoribosylamino)uracil reductase: RO07_14675.
Step 3: 5-Amino-6-(5'-phosphoribosylamino)uracil <=> 5-Amino-6-(5'-phospho-D-ribitylamino)uracil. 5-Amino-6-(5'-phospho-D-ribitylamino)uracil + NADP+ <=> 5-Amino-6-(5'-phosphoribosylamino)uracil + NADPH + H+ (R03458, EC 1.1.1.193). Catalysed by diaminohydroxyphosphoribosylaminopyrimidine deaminase / 5-amino-6-(5-phosphoribosylamino)uracil reductase: RO07_14675.
Step 4: 5-Amino-6-(5'-phospho-D-ribitylamino)uracil <=> 5-Amino-6-(1-D-ribitylamino)uracil. Reaction R07280. No gene is listed for this step.
Step 5: New starting compound: D-Ribulose 5-phosphate <=> L-3,4-Dihydroxybutan-2-one 4-phosphate. D-Ribulose 5-phosphate <=> L-3,4-Dihydroxybutan-2-one 4-phosphate + Formate (R07281, EC 4.1.99.12). Catalysed by 3,4-dihydroxy 2-butanone 4-phosphate synthase: RO07_00520; 3,4-dihydroxy 2-butanone 4-phosphate synthase / GTP cyclohydrolase II: RO07_14605.
Step 6: 5-Amino-6-(1-D-ribitylamino)uracil + L-3,4-Dihydroxybutan-2-one 4-phosphate <=> 6,7-Dimethyl-8-(D-ribityl)lumazine. 5-Amino-6-(1-D-ribitylamino)uracil + L-3,4-Dihydroxybutan-2-one 4-phosphate <=> 6,7-Dimethyl-8-(D-ribityl)lumazine + 2 H2O + Orthophosphate (R04457, EC 2.5.1.78). Catalysed by 6,7-dimethyl-8-ribityllumazine synthase: RO07_14600.
Step 7: 6,7-Dimethyl-8-(D-ribityl)lumazine <=> Riboflavin. 2 6,7-Dimethyl-8-(D-ribityl)lumazine <=> Riboflavin + 5-Amino-6-(1-D-ribitylamino)uracil (R00066, EC 2.5.1.9). Catalysed by riboflavin synthase: RO07_19160.
Step 8: Riboflavin <=> FMN. ATP + Riboflavin <=> ADP + FMN (R00549, EC 2.7.1.26). Catalysed by riboflavin kinase / FMN adenylyltransferase: RO07_03120.
Step 9: FMN <=> FAD. ATP + FMN <=> Diphosphate + FAD (R00161, EC 2.7.7.2). Catalysed by riboflavin kinase / FMN adenylyltransferase: RO07_03120.

[Reaction sequence 68 (genes listed for only part of it)]
Step 1: D-Glyceraldehyde 3-phosphate + Pyruvate <=> 1-Deoxy-D-xylulose 5-phosphate. Pyruvate + D-Glyceraldehyde 3-phosphate <=> 1-Deoxy-D-xylulose 5-phosphate + CO2 (R05636, EC 2.2.1.7). Catalysed by 1-deoxy-D-xylulose-5-phosphate synthase: RO07_16145, RO07_24535.
Step 2: 1-Deoxy-D-xylulose 5-phosphate <=> 2-C-Methyl-D-erythritol 4-phosphate. 2-C-Methyl-D-erythritol 4-phosphate + NADP+ <=> 1-Deoxy-D-xylulose 5-phosphate + NADPH + H+ (R05688, EC 1.1.1.267). Catalysed by 1-deoxy-D-xylulose-5-phosphate reductoisomerase: RO07_19840.
Step 3: 2-C-Methyl-D-erythritol 4-phosphate <=> 4-(Cytidine 5'-diphospho)-2-C-methyl-D-erythritol. 2-C-Methyl-D-erythritol 4-phosphate + CTP <=> 4-(Cytidine 5'-diphospho)-2-C-methyl-D-erythritol + Diphosphate (R05633, EC 2.7.7.60). Catalysed by 2-C-methyl-D-erythritol 4-phosphate cytidylyltransferase: RO07_22855.
Step 4: 4-(Cytidine 5'-diphospho)-2-C-methyl-D-erythritol <=> 2-Phospho-4-(cytidine 5'-diphospho)-2-C-methyl-D-erythritol. 4-(Cytidine 5'-diphospho)-2-C-methyl-D-erythritol + ATP <=> 2-Phospho-4-(cytidine 5'-diphospho)-2-C-methyl-D-erythritol + ADP (R05634, EC 2.7.1.148). Catalysed by 4-diphosphocytidyl-2-C-methyl-D-erythritol kinase: RO07_11170.
Step 5: 2-Phospho-4-(cytidine 5'-diphospho)-2-C-methyl-D-erythritol <=> 2-C-Methyl-D-erythritol 2,4-cyclodiphosphate. 2-Phospho-4-(cytidine 5'-diphospho)-2-C-methyl-D-erythritol <=> 2-C-Methyl-D-erythritol 2,4-cyclodiphosphate + CMP (R05637, EC 4.6.1.12). Catalysed by 2-C-methyl-D-erythritol 2,4-cyclodiphosphate synthase: RO07_22850.
Step 6: 2-C-Methyl-D-erythritol 2,4-cyclodiphosphate <=> 1-Hydroxy-2-methyl-2-butenyl 4-diphosphate. 2-C-Methyl-D-erythritol 2,4-cyclodiphosphate + 2 Reduced ferredoxin <=> 1-Hydroxy-2-methyl-2-butenyl 4-diphosphate + H2O + 2 Oxidized ferredoxin (R08689, EC 1.17.7.1). Catalysed by (E)-4-hydroxy-3-methylbut-2-enyl-diphosphate synthase: RO07_18655. Alternatively: 1-Hydroxy-2-methyl-2-butenyl 4-diphosphate + H2O + Oxidized flavodoxin <=> 2-C-Methyl-D-erythritol 2,4-cyclodiphosphate + Reduced flavodoxin (R10859, EC 1.17.7.3). Catalysed by (E)-4-hydroxy-3-methylbut-2-enyl-diphosphate synthase: RO07_18655.
Step 7: 1-Hydroxy-2-methyl-2-butenyl 4-diphosphate <=> Isopentenyl diphosphate. 1-Hydroxy-2-methyl-2-butenyl 4-diphosphate + 2 Reduced ferredoxin + 2 H+ <=> Isopentenyl diphosphate + 2 Oxidized ferredoxin + H2O (R05884, EC 1.17.7.4). Catalysed by 4-hydroxy-3-methylbut-2-en-1-yl diphosphate reductase: RO07_03060, RO07_16130.
Step 8: Isopentenyl diphosphate <=> Dimethylallyl diphosphate. Reaction R01123. No gene is listed for this step.

[Reaction sequence 69 (genes listed for only part of it)]
Step 1: Oxaloacetate + Acetyl-CoA <=> Citrate. Reaction R00351 (RO07_18210, RO07_20660, RO07_22580, RO07_24290), as in step 1 of reaction sequence 3.
Step 2: Citrate <=> cis-Aconitate. Reaction R01325 (RO07_18160, RO07_23945), as in step 2 of reaction sequence 3.
Step 3: cis-Aconitate <=> Isocitrate. Reaction R01900 (RO07_18160, RO07_23945), as in step 2 of reaction sequence 3.
Step 4: Isocitrate <=> Oxalosuccinate. Reaction R01899 (RO07_00330, RO07_03220), as in step 3 of reaction sequence 3.
Step 5: Oxalosuccinate <=> 2-Oxoglutarate. Reaction R00268 (RO07_00330, RO07_03220), as in step 3 of reaction sequence 3.
Step 6: 2-Oxoglutarate <=> L-Glutamate. L-Glutamate + NADP+ + H2O <=> 2-Oxoglutarate + Ammonia + NADPH + H+ (R00248, EC 1.4.1.13, 1.4.1.3, 1.4.1.4). Catalysed by glutamate dehydrogenase (NAD(P)+): RO07_12675; glutamate dehydrogenase (NADP+): RO07_08640; glutamate synthase (NADPH) large chain: RO07_06645; glutamate synthase (NADPH) small chain: gltD (RO07_06640).
Step 7: L-Glutamate <=> L-threo-3-Methylaspartate. Reaction R00262. No gene is listed for this step.
Step 8: L-threo-3-Methylaspartate <=> Mesaconate. L-threo-3-Methylaspartate <=> Mesaconate + Ammonia (R03696, EC 4.3.1.2). Catalysed by methylaspartate ammonia-lyase: RO07_15990.
Step 9: Mesaconate <=> 2-Methylfumaryl-CoA. Reaction R10904. No gene is listed for this step.
Step 10: 2-Methylfumaryl-CoA <=> L-erythro-3-Methylmalyl-CoA. Reaction R05076. No gene is listed for this step.
Step 11: L-erythro-3-Methylmalyl-CoA <=> Glyoxylate. Reaction R00934. No gene is listed for this step.
Step 12: Glyoxylate + Acetyl-CoA <=> L-Malyl-CoA. Reaction R00473. No gene is listed for this step.
Step 13: L-Malyl-CoA <=> (S)-Malate. Reaction R10612. No gene is listed for this step.
Step 14: (S)-Malate <=> Oxaloacetate. Reaction R00342 (RO07_18175), as in step 10 of reaction sequence 3.

[Reaction sequence 70]
Step 1: L-Glutamate <=> N-Acetyl-L-glutamate. Reaction R00259 (RO07_05560, RO07_19300), as in step 1 of reaction sequence 19.
Step 2: N-Acetyl-L-glutamate <=> N-Acetyl-L-glutamate 5-phosphate. Reaction R02649 (RO07_09540), as in step 2 of reaction sequence 19.
Step 3: N-Acetyl-L-glutamate 5-phosphate <=> N-Acetyl-L-glutamate 5-semialdehyde. Reaction R03443 (RO07_12730, RO07_16045), as in step 3 of reaction sequence 19.
Step 4: N-Acetyl-L-glutamate 5-semialdehyde <=> N-Acetylornithine. Reaction R02283 (RO07_03015), as in step 4 of reaction sequence 19.
Step 5: N-Acetylornithine + Carbamoyl phosphate <=> N-Acetyl-L-citrulline. Carbamoyl phosphate + N-Acetylornithine <=> Orthophosphate + N-Acetyl-L-citrulline (R07245, EC 2.1.3.9). Catalysed by N-acetylornithine carbamoyltransferase: RO07_10980.
Step 6: N-Acetyl-L-citrulline <=> L-Citrulline. N-Acetyl-L-citrulline + H2O <=> Acetate + L-Citrulline (R09107, EC 3.5.1.16). Catalysed by acetylornithine deacetylase: RO07_00255, RO07_22865, RO07_23940.
Step 7: L-Citrulline + L-Aspartate <=> N-(L-Arginino)succinate. Reaction R01954 (RO07_10155), as in step 2 of reaction sequence 55.
Step 8: N-(L-Arginino)succinate <=> L-Arginine + Fumarate. Reaction R01086 (RO07_12435, RO07_15360), as in step 3 of reaction sequence 55.

[Reaction sequence 71]
Step 1: L-Glutamine <=> Carbamoyl phosphate. 2 ATP + L-Glutamine + HCO3- + H2O <=> 2 ADP + Orthophosphate + L-Glutamate + Carbamoyl phosphate (R00575, EC 6.3.5.5). Catalysed by carbamoyl-phosphate synthase large subunit: RO07_00150; carbamoyl-phosphate synthase small subunit: RO07_00160.
Step 2: Carbamoyl phosphate <=> N-Carbamoyl-L-aspartate. Carbamoyl phosphate + L-Aspartate <=> Orthophosphate + N-Carbamoyl-L-aspartate (R01397, EC 2.1.3.2). Catalysed by aspartate carbamoyltransferase catalytic subunit: RO07_00665, RO07_04835.
Step 3: N-Carbamoyl-L-aspartate <=> (S)-Dihydroorotate. (S)-Dihydroorotate + H2O <=> N-Carbamoyl-L-aspartate (R01993, EC 3.5.2.3). Catalysed by dihydroorotase: RO07_04830, RO07_12705.

This pathway is Metabolic pathways - Pandoraea pulmonicola.
KEGG pathway ppul01100
